C5-Branched dibasic acid metabolism in Coxiella burnetii CbuK_Q154
Subsystem of 434924.5 (emmamglass/PATHGENN), a genome-scale metabolic model of Coxiella burnetii CbuK_Q154. It holds 5 reactions and 5 genes.
The model file names no subsystems; reactions are grouped by the subsystem or pathway that their identifiers have in BiGG, VMH, KEGG or MetaCyc, so a group may be only a fragment of its pathway.
The model names genes by KEGG entries, such as cbc:CbuK_0564. These are probably homologs, not this organism's own genes.

reaction | equation | compartment | EC | gene rule | PMID
rxn02258_c: Succinyl-CoA:citramalate CoA-transferase | Succinyl-CoA + S-Citramalate <=> L-Citramalyl-CoA + Succinate | cytosol | 2.8.3.7 | llg:44548918_02119 | -
rxn01734_c: Succinyl-CoA:citramalate CoA-transferase | Itaconate + Succinyl-CoA <=> Itaconyl-CoA + Succinate | cytosol | 2.8.3.20, 2.8.3.7 | llg:44548918_02119 | -
rxn01805_c: (3S)-Citramalyl-Coa Hydro-Lyase (Itaconyl-Coa-Forming) | L-Citramalyl-CoA <=> H2O + Itaconyl-CoA | cytosol | 4.2.1.56 | cbc:CbuK_0564 | -
rxn30152_c: Itaconate--CoA ligase (ADP-forming) | ATP + CoA + Itaconate <=> ADP + Phosphate + Itaconyl-CoA | cytosol | 6.2.1.5 | cbu:CBU_1396 or cbc:CbuK_1469 | -
rxn00177_c: (3S)-Citramalyl-Coa Pyruvate-Lyase (Acetyl-Coa-Forming) | L-Citramalyl-CoA <=> Pyruvate + Acetyl-CoA | cytosol | 4.1.3.24, 4.1.3.25 | cbc:CbuK_0565 | -